LNT-DEGRADATION in an organism or community that the file does not name
Subsystem of NM10 (wtscott31/megasphaera-mjr8396c-gem), a genome-scale metabolic model of an organism or community that the file does not name. It holds 8 reactions and 2 genes.

1. ATP phosphohydrolase (disaccharide-importing), EC 7.5.2.2
   H2O [cytosol] + ATP [cytosol] + LACT [extracellular space] → H+ [cytosol] + ADP [cytosol] + Phosphate [cytosol] + LACT [cytosol]
   Genes: APHY01000036_1_18 or APHY01000076_1_5

2. ATP phosphohydrolase (disaccharide-importing), EC 7.5.2.1
   H2O [cytosol] + ATP [cytosol] + Amylotriose [extracellular space] → H+ [cytosol] + ADP [cytosol] + Phosphate [cytosol] + Amylotriose [cytosol]
   Genes: APHY01000036_1_18 or APHY01000076_1_5

3. ATP phosphohydrolase (disaccharide-importing), EC 7.5.2.2
   H2O [cytosol] + ATP [cytosol] + Maltotetraose [extracellular space] → H+ [cytosol] + ADP [cytosol] + Phosphate [cytosol] + Maltotetraose [cytosol]
   Genes: APHY01000036_1_18 or APHY01000076_1_5

4. ATP phosphohydrolase (disaccharide-importing), EC 7.5.2.2
   H2O [cytosol] + ATP [cytosol] + Maltoheptaose [extracellular space] → H+ [cytosol] + ADP [cytosol] + Phosphate [cytosol] + Maltoheptaose [cytosol]
   Genes: APHY01000036_1_18 or APHY01000076_1_5

5. ATP phosphohydrolase (disaccharide-importing), EC 7.5.2.2
   H2O [cytosol] + ATP [cytosol] + TRHL [extracellular space] → H+ [cytosol] + ADP [cytosol] + Phosphate [cytosol] + TRHL [cytosol]
   Genes: APHY01000036_1_18 or APHY01000076_1_5

6. ATP phosphohydrolase (disaccharide-importing), EC 3.6.3.18
   H2O [cytosol] + ATP [cytosol] + Stachyose [extracellular space] → H+ [cytosol] + ADP [cytosol] + Phosphate [cytosol] + Stachyose [cytosol]
   Genes: APHY01000036_1_18 or APHY01000076_1_5

7. ATP phosphohydrolase (lbeta-lactose importing), EC 7.5.2.2
   H2O [cytosol] + ATP [cytosol] + beta-Lactose [extracellular space] → H+ [cytosol] + ADP [cytosol] + Phosphate [cytosol] + beta-Lactose [cytosol]
   Genes: APHY01000036_1_18 or APHY01000076_1_5

8. Lacto-N-biose ABC transporter, EC 7.5.2.2
   H2O [cytosol] + ATP [cytosol] + Lacto-N-biose [extracellular space] → H+ [cytosol] + ADP [cytosol] + Phosphate [cytosol] + Lacto-N-biose [cytosol]
   Genes: APHY01000036_1_18 or APHY01000076_1_5

Genes: APHY01000036_1_18, APHY01000076_1_5